Pathway: Metabolic pathways - Rahnella aceris Y9602 (part 7 of 9)
KEGG pathway rah01100
Organism: Rahnella aceris Y9602 (Prokaryotes > Bacteria > Enterobacteria > Rahnella)
The steps and any description are KEGG's general ones. This genome's genes are matched to them by orthology.

Further reactions
GTP <=> GMP. GTP + H2O <=> GMP + Diphosphate (R00426, EC 3.6.1.9). Catalysed by nucleoside triphosphate diphosphatase: Rahaq_0661.
GTP <=> Guanosine 3'-diphosphate 5'-triphosphate. ATP + GTP <=> AMP + Guanosine 3'-diphosphate 5'-triphosphate (R00429, EC 2.7.6.5). Catalysed by GTP pyrophosphokinase: Rahaq_0660; GTP diphosphokinase / guanosine-3',5'-bis(diphosphate) 3'-diphosphatase: Rahaq_4371.
Guanosine 3'-diphosphate 5'-triphosphate <=> Guanosine 3',5'-bis(diphosphate). Guanosine 3'-diphosphate 5'-triphosphate + H2O <=> Guanosine 3',5'-bis(diphosphate) + Orthophosphate (R03409, EC 3.6.1.11, 3.6.1.40). Catalysed by exopolyphosphatase / guanosine-5'-triphosphate,3'-diphosphate pyrophosphatase: Rahaq_3229, Rahaq_3278, Rahaq_4266.
Guanosine 3',5'-bis(diphosphate) <=> GDP. Guanosine 3',5'-bis(diphosphate) + H2O <=> GDP + Diphosphate (R00336, EC 3.1.7.2). Catalysed by GTP diphosphokinase / guanosine-3',5'-bis(diphosphate) 3'-diphosphatase: Rahaq_4371.
GDP <=> GTP. GTP + Pyruvate <=> GDP + Phosphoenolpyruvate (R00430, EC 2.7.1.40). Catalysed by pyruvate kinase: Rahaq_1996, Rahaq_2790.
GTP <=> 3',5'-Cyclic GMP. GTP <=> 3',5'-Cyclic GMP + Diphosphate (R00434, EC 4.6.1.1). Catalysed by adenylate cyclase, class 1: Rahaq_4247.
3',5'-Cyclic GMP <=> GMP. 3',5'-Cyclic GMP + H2O <=> GMP (R01234, EC 3.1.4.17). Catalysed by 3',5'-cyclic-nucleotide phosphodiesterase: Rahaq_3163.
GMP <=> Guanosine. ATP + Guanosine <=> ADP + GMP (R01228, EC 2.7.1.73). Catalysed by inosine kinase: Rahaq_3305.
Guanine <=> GMP. GMP + Diphosphate <=> Guanine + 5-Phospho-alpha-D-ribose 1-diphosphate (R01229, EC 2.4.2.22, 2.4.2.8). Catalysed by hypoxanthine phosphoribosyltransferase: Rahaq_3678; xanthine phosphoribosyltransferase: Rahaq_0958.
Xanthine <=> Xanthosine 5'-phosphate. Xanthosine 5'-phosphate + Diphosphate <=> Xanthine + 5-Phospho-alpha-D-ribose 1-diphosphate (R02142, EC 2.4.2.22, 2.4.2.8). Catalysed by hypoxanthine phosphoribosyltransferase: Rahaq_3678; xanthine phosphoribosyltransferase: Rahaq_0958.
Xanthosine 5'-phosphate <=> Xanthosine. Xanthosine 5'-phosphate + H2O <=> Xanthosine + Orthophosphate (R02719, EC 3.1.3.5). Catalysed by 5'-nucleotidase: Rahaq_3187; 5'/3'-nucleotidase: Rahaq_0684.
Xanthosine <=> Xanthine. Xanthosine + Orthophosphate <=> Xanthine + alpha-D-Ribose 1-phosphate (R02297, EC 2.4.2.1). Catalysed by purine-nucleoside phosphorylase: Rahaq_3820; purine/pyrimidine-nucleoside phosphorylase: Rahaq_3402.
dGTP <=> dGMP. dGTP + H2O <=> dGMP + Diphosphate (R01855, EC 3.6.1.-). Catalysed by XTP/dITP diphosphohydrolase: Rahaq_3550.
dGTP <=> Deoxyguanosine. dGTP + H2O <=> Deoxyguanosine + Triphosphate (R01856, EC 3.1.5.1). Catalysed by dGTPase: Rahaq_3647.
Deoxyguanosine <=> dGMP. dGMP + H2O <=> Deoxyguanosine + Orthophosphate (R01968, EC 3.1.3.5, 3.1.3.89). Catalysed by 5'-nucleotidase: Rahaq_3187; 5'/3'-nucleotidase: Rahaq_0684; 5'-deoxynucleotidase: Rahaq_1258.
Deoxyguanosine <=> Guanine. Deoxyguanosine + Orthophosphate <=> Guanine + 2-Deoxy-D-ribose 1-phosphate (R01969, EC 2.4.2.1). Catalysed by purine-nucleoside phosphorylase: Rahaq_3820.
GTP <=> dGTP. GTP + Formate <=> dGTP + CO2 + H2O (R11633, EC 1.1.98.6). Catalysed by ribonucleoside-triphosphate reductase (formate): Rahaq_0518.
Dihydrofolate <=> Folate. Dihydrofolate + NAD+ <=> Folate + NADH + H+ (R02235, EC 1.5.1.3). Catalysed by dihydrofolate reductase: Rahaq_3769.
Folate <=> Tetrahydrofolate. Tetrahydrofolate + 2 NAD+ <=> Folate + 2 NADH + 2 H+ (R00937, EC 1.5.1.3). Catalysed by dihydrofolate reductase: Rahaq_3769.
Tetrahydrofolate <=> 10-Formyltetrahydrofolate. 10-Formyltetrahydrofolate + H2O <=> Formate + Tetrahydrofolate (R00944, EC 3.5.1.10). Catalysed by formyltetrahydrofolate deformylase: Rahaq_2650.
Folinic acid <=> 5,10-Methenyltetrahydrofolate. ATP + Folinic acid + H+ <=> ADP + Orthophosphate + 5,10-Methenyltetrahydrofolate (R02301, EC 6.3.3.2). Catalysed by 5-formyltetrahydrofolate cyclo-ligase: Rahaq_3505.
Tetrahydrofolate <=> 10-Formyltetrahydrofolate. L-Methionyl-tRNA + 10-Formyltetrahydrofolate <=> Tetrahydrofolate + N-Formylmethionyl-tRNA (R03940, EC 2.1.2.9). Catalysed by methionyl-tRNA formyltransferase: Rahaq_0375.
Tetrahydrofolate <=> 5,10-Methenyltetrahydrofolate. 5'-Phosphoribosylglycinamide + 5,10-Methenyltetrahydrofolate + H2O <=> 5'-Phosphoribosyl-N-formylglycinamide + Tetrahydrofolate (R04326, EC 2.1.2.2). Catalysed by phosphoribosylglycinamide formyltransferase 1: Rahaq_3274.
Folate <=> Tetrahydrofolate. Tetrahydrofolate + 2 NADP+ <=> Folate + 2 NADPH + 2 H+ (R00940, EC 1.5.1.3). Catalysed by dihydrofolate reductase: Rahaq_3769.
Dihydrofolate <=> Folate. Dihydrofolate + NADP+ <=> Folate + NADPH + H+ (R02236, EC 1.5.1.3). Catalysed by dihydrofolate reductase: Rahaq_3769.
Thiosulfate <=> Sulfite. Thiosulfate + Cyanide ion <=> Sulfite + Thiocyanate (R01931, EC 2.8.1.1). Catalysed by thiosulfate/3-mercaptopyruvate sulfurtransferase: Rahaq_2319, Rahaq_3416; thiosulfate sulfurtransferase: Rahaq_0213.
P1,P4-Bis(5'-adenosyl)tetraphosphate <=> ADP. P1,P4-Bis(5'-adenosyl)tetraphosphate + H2O <=> 2 ADP (R00125, EC 3.6.1.41). Catalysed by bis(5'-nucleosyl)-tetraphosphatase (symmetrical): Rahaq_3768.
AMP <=> Adenine. AMP + H2O <=> Adenine + D-Ribose 5-phosphate (R00182, EC 3.2.2.4). Catalysed by AMP nucleosidase: Rahaq_1607; pyrimidine/purine-5'-nucleotide nucleosidase: Rahaq_0852.
Adenosine <=> Adenine. Adenosine + Orthophosphate <=> Adenine + alpha-D-Ribose 1-phosphate (R01561, EC 2.4.2.1). Catalysed by purine-nucleoside phosphorylase: Rahaq_3820; purine-nucleoside/S-methyl-5'-thioadenosine phosphorylase / adenosine deaminase: Rahaq_0736; purine/pyrimidine-nucleoside phosphorylase: Rahaq_3402.
AMP <=> Adenine. AMP + Diphosphate <=> Adenine + 5-Phospho-alpha-D-ribose 1-diphosphate (R00190, EC 2.4.2.7). Catalysed by adenine phosphoribosyltransferase: Rahaq_3313.
ATP <=> AMP. ATP + H2O <=> AMP + Diphosphate (R00087, EC 3.6.1.9). Catalysed by nucleoside triphosphate diphosphatase: Rahaq_0661.
ATP <=> 3',5'-Cyclic AMP. ATP <=> 3',5'-Cyclic AMP + Diphosphate (R00089, EC 4.6.1.1). Catalysed by adenylate cyclase, class 1: Rahaq_4247.
3',5'-Cyclic AMP <=> AMP. 3',5'-Cyclic AMP + H2O <=> AMP (R00191, EC 3.1.4.17, 3.1.4.53). Catalysed by 3',5'-cyclic-nucleotide phosphodiesterase: Rahaq_3163; 3',5'-cyclic-AMP phosphodiesterase: Rahaq_0634, Rahaq_2198, Rahaq_3483.
dATP <=> dADP. dATP + Pyruvate <=> dADP + Phosphoenolpyruvate (R01138, EC 2.7.1.40). Catalysed by pyruvate kinase: Rahaq_1996, Rahaq_2790.
dADP <=> dAMP. ATP + dAMP <=> ADP + dADP (R01547, EC 2.7.4.3). Catalysed by adenylate kinase: Rahaq_3307.
dAMP <=> Deoxyadenosine. dAMP + H2O <=> Deoxyadenosine + Orthophosphate (R02088, EC 3.1.3.5, 3.1.3.89). Catalysed by 5'-nucleotidase: Rahaq_3187; 5'/3'-nucleotidase: Rahaq_0684; 5'-deoxynucleotidase: Rahaq_1258.
Deoxyadenosine <=> Deoxyinosine. Deoxyadenosine + H2O <=> Deoxyinosine + Ammonia (R02556, EC 3.5.4.4). Catalysed by adenosine deaminase: Rahaq_2184.
Deoxyadenosine <=> Adenine. Deoxyadenosine + Orthophosphate <=> Adenine + 2-Deoxy-D-ribose 1-phosphate (R02557, EC 2.4.2.1). Catalysed by purine-nucleoside phosphorylase: Rahaq_3820.
ATP <=> dATP. ATP + Formate <=> dATP + CO2 + H2O (R11634, EC 1.1.98.6). Catalysed by ribonucleoside-triphosphate reductase (formate): Rahaq_0518.
Methanesulfonic acid <=> Sulfite. Methanesulfonic acid + Reduced FMN + Oxygen <=> FMN + Sulfite + H2O + Formaldehyde (R10206, EC 1.14.14.34, 1.14.14.5). Catalysed by FMN reductase: Rahaq_1538; alkanesulfonate monooxygenase: Rahaq_1536, Rahaq_2237.
Dimethyl sulfide <=> Dimethyl sulfoxide. Dimethyl sulfide + Menaquinone + H2O <=> Dimethyl sulfoxide + Menaquinol (R09501, EC 1.8.5.3). Catalysed by anaerobic dimethyl sulfoxide reductase subunit A: Rahaq_1456; anaerobic dimethyl sulfoxide reductase subunit B: Rahaq_1457; anaerobic dimethyl sulfoxide reductase subunit C: Rahaq_1458.
L-Methionine <=> Methanethiol. L-Methionine + H2O <=> Methanethiol + Ammonia + 2-Oxobutanoate (R00654, EC 4.4.1.11). Catalysed by methionine-gamma-lyase: Rahaq_0212.
L-Methionine <=> L-Methionine S-oxide. L-Methionine + Thioredoxin disulfide + H2O <=> L-Methionine S-oxide + Thioredoxin (R02025, EC 1.8.4.14). Catalysed by L-methionine (R)-S-oxide reductase: Rahaq_2852.
Cob(I)yrinate a,c diamide <=> Adenosyl cobyrinate a,c diamide. Cob(I)yrinate a,c diamide + ATP <=> Adenosyl cobyrinate a,c diamide + Triphosphate (R05220, EC 2.5.1.17). Catalysed by cob(I)alamin adenosyltransferase: Rahaq_2609.
1-(5'-Phosphoribosyl)-5-amino-4-imidazolecarboxamide <=> 5-Amino-4-imidazolecarboxyamide. 1-(5'-Phosphoribosyl)-5-amino-4-imidazolecarboxamide + Diphosphate <=> 5-Amino-4-imidazolecarboxyamide + 5-Phospho-alpha-D-ribose 1-diphosphate (R04378, EC 2.4.2.7). Catalysed by adenine phosphoribosyltransferase: Rahaq_3313.
IMP <=> Inosine. ATP + Inosine <=> ADP + IMP (R01131, EC 2.7.1.73). Catalysed by inosine kinase: Rahaq_3305.
Inosine <=> Hypoxanthine. Inosine + H2O <=> Hypoxanthine + D-Ribose (R01770, EC 3.2.2.2). Catalysed by inosine/uridine nucleosidase: Rahaq_1087.
Hypoxanthine <=> Adenine. Adenine + H2O <=> Hypoxanthine + Ammonia (R01244, EC 3.5.4.2). Catalysed by adenine deaminase: Rahaq_3330.
Hypoxanthine <=> Deoxyinosine. Deoxyinosine + Orthophosphate <=> Hypoxanthine + 2-Deoxy-D-ribose 1-phosphate (R02748, EC 2.4.2.1). Catalysed by purine-nucleoside phosphorylase: Rahaq_3820.
IMP <=> Hypoxanthine. IMP + Diphosphate <=> Hypoxanthine + 5-Phospho-alpha-D-ribose 1-diphosphate (R01132, EC 2.4.2.8). Catalysed by hypoxanthine phosphoribosyltransferase: Rahaq_3678.
IMP <=> GMP. IMP + Ammonia + NADP+ <=> GMP + NADPH + H+ (R01134, EC 1.7.1.7). Catalysed by GMP reductase: Rahaq_3716.
Dimethylallyl diphosphate <=> tRNA containing 6-isopentenyladenosine. Dimethylallyl diphosphate + tRNA adenine <=> Diphosphate + tRNA containing 6-isopentenyladenosine (R01122, EC 2.5.1.75). Catalysed by tRNA dimethylallyltransferase: Rahaq_0426.
3-Methyl-2-oxobutanoic acid <=> L-Valine. L-Valine + Pyruvate <=> 3-Methyl-2-oxobutanoic acid + L-Alanine (R01215, EC 2.6.1.66). Catalysed by valine--pyruvate aminotransferase: Rahaq_0012; alanine-synthesizing transaminase: Rahaq_1259.
2-Oxobutanoate <=> Propanoyl-CoA. 2-Oxobutanoate + CoA <=> Propanoyl-CoA + Formate (R06987, EC 2.3.1.54). Catalysed by formate C-acetyltransferase: Rahaq_1504.
alpha-D-Glucose <=> D-Fructose (R00878, EC 5.3.1.5). Catalysed by xylose isomerase: Rahaq_0985, Rahaq_2579.
D-Fructose <=> D-Fructose 6-phosphate. ATP + D-Fructose <=> ADP + D-Fructose 6-phosphate (R00760, EC 2.7.1.4). Catalysed by fructokinase: Rahaq_3400, Rahaq_4819.
D-Fructose 1-phosphate <=> Glycerone phosphate. D-Fructose 1-phosphate <=> Glycerone phosphate + D-Glyceraldehyde (R02568, EC 4.1.2.13). Catalysed by fructose-bisphosphate aldolase, class II: Rahaq_3518; fructose-bisphosphate aldolase, class I: Rahaq_4478.
D-Fructose 1-phosphate <=> D-Fructose 1,6-bisphosphate. ATP + D-Fructose 1-phosphate <=> ADP + D-Fructose 1,6-bisphosphate (R13203, EC 2.7.1.56). Catalysed by 1-phosphofructokinase: Rahaq_1336.
D-Mannose <=> D-Mannose 6-phosphate. Protein N(pi)-phospho-L-histidine + D-Mannose <=> Protein histidine + D-Mannose 6-phosphate (R02630, EC 2.7.1.191). Catalysed by mannose PTS system EIIAB component: Rahaq_2898; mannose PTS system EIIC component: Rahaq_2899; mannose PTS system EIID component: Rahaq_2900.
D-Fructose <=> D-Fructose 1-phosphate. Protein N(pi)-phospho-L-histidine + D-Fructose <=> Protein histidine + D-Fructose 1-phosphate (R03232, EC 2.7.1.202). Catalysed by fructose PTS system EIIBC or EIIC component: Rahaq_1337.
alpha-D-Glucose <=> beta-D-Glucose (R01602, EC 5.1.3.3). Catalysed by aldose 1-epimerase: Rahaq_3123.
beta-D-Glucose <=> beta-D-Glucose 6-phosphate. ATP + beta-D-Glucose <=> ADP + beta-D-Glucose 6-phosphate (R01600, EC 2.7.1.2). Catalysed by glucokinase: Rahaq_1130.
alpha-D-Glucose 6-phosphate <=> alpha-D-Glucose. Protein N(pi)-phospho-L-histidine + D-Glucose <=> Protein histidine + alpha-D-Glucose 6-phosphate (R02738, EC 2.7.1.199). Catalysed by sugar PTS system EIIA component: Rahaq_1103; glucose PTS system EIICB or EIICBA component: Rahaq_2947; maltose/glucose PTS system EIICB component: Rahaq_0666, Rahaq_0810, Rahaq_2186.
CTP <=> CMP. CTP + H2O <=> CMP + Diphosphate (R00515, EC 3.6.1.65, 3.6.1.9, 3.6.1.-). Catalysed by nucleoside triphosphate diphosphatase: Rahaq_0661; nucleoside triphosphate pyrophosphatase: Rahaq_4011; (d)CTP diphosphatase: Rahaq_2058.
CMP <=> Cytosine. CMP + H2O <=> Cytosine + D-Ribose 5-phosphate (R00510, EC 3.2.2.10). Catalysed by pyrimidine/purine-5'-nucleotide nucleosidase: Rahaq_0852.
CMP <=> Cytidine. CMP + H2O <=> Cytidine + Orthophosphate (R00511, EC 3.1.3.5). Catalysed by 5'-nucleotidase: Rahaq_3187; 5'/3'-nucleotidase: Rahaq_0684.
Cytidine <=> Uridine. Cytidine + H2O <=> Uridine + Ammonia (R01878, EC 3.5.4.5). Catalysed by cytidine deaminase: Rahaq_1423.
Uridine <=> Uracil. Uridine + H2O <=> Uracil + D-Ribose (R01080, EC 3.2.2.3). Catalysed by inosine/uridine nucleosidase: Rahaq_1087.
Uracil <=> Cytosine. Cytosine + H2O <=> Uracil + Ammonia (R00974, EC 3.5.4.1). Catalysed by cytosine/creatinine deaminase: Rahaq_0278, Rahaq_1889.
Cytidine <=> Cytosine. Cytidine + Orthophosphate <=> Cytosine + alpha-D-Ribose 1-phosphate (R02296, EC 2.4.2.2). Catalysed by purine/pyrimidine-nucleoside phosphorylase: Rahaq_3402.
CMP <=> Cytidine. ATP + Cytidine <=> ADP + CMP (R00513, EC 2.7.1.48). Catalysed by uridine kinase: Rahaq_1744.
CMP <=> Cytidine. UTP + Cytidine <=> UDP + CMP (R00516). Catalysed by uridine kinase: Rahaq_1744.
CMP <=> Cytidine. GTP + Cytidine <=> GDP + CMP (R00517, EC 2.7.1.48). Catalysed by uridine kinase: Rahaq_1744.
CMP <=> Cytidine. dATP + Cytidine <=> dADP + CMP (R01548). Catalysed by uridine kinase: Rahaq_1744.
CMP <=> Cytidine. dGTP + Cytidine <=> dGDP + CMP (R02091). Catalysed by uridine kinase: Rahaq_1744.
CMP <=> Cytidine. dCTP + Cytidine <=> dCDP + CMP (R02371). Catalysed by uridine kinase: Rahaq_1744.
CMP <=> Cytidine. dUTP + Cytidine <=> dUDP + CMP (R02372). Catalysed by uridine kinase: Rahaq_1744.
CDP <=> CMP. ATP + CMP <=> ADP + CDP (R00512, EC 2.7.4.25). Catalysed by CMP/dCMP kinase: Rahaq_1509.
dCTP <=> dCMP. dCTP + H2O <=> dCMP + Diphosphate (R01668, EC 3.6.1.65). Catalysed by (d)CTP diphosphatase: Rahaq_2058.
dCTP <=> dUTP. dCTP + H2O <=> dUTP + Ammonia (R02325, EC 3.5.4.13). Catalysed by dCTP deaminase: Rahaq_1745.
dUDP <=> dUMP. ATP + dUMP <=> ADP + dUDP (R02098, EC 2.7.4.9). Catalysed by dTMP kinase: Rahaq_2950.
dUTP <=> UTP. UTP + Formate <=> dUTP + CO2 + H2O (R11635, EC 1.1.98.6). Catalysed by ribonucleoside-triphosphate reductase (formate): Rahaq_0518.
CTP <=> dCTP. CTP + Formate <=> dCTP + CO2 + H2O (R11636, EC 1.1.98.6). Catalysed by ribonucleoside-triphosphate reductase (formate): Rahaq_0518.
D-Lysine <=> 6-Amino-2-oxohexanoate. D-Lysine + 2-Oxo acid <=> 6-Amino-2-oxohexanoate + D-Amino acid (R02851, EC 2.6.1.21). Catalysed by D-alanine transaminase: Rahaq_2437.
L-Serine <=> D-Serine (R00589, EC 5.1.1.10). Catalysed by amino-acid racemase: Rahaq_1128.
D-Serine <=> Pyruvate. D-Serine <=> Pyruvate + Ammonia (R00221, EC 4.3.1.18). Catalysed by D-serine dehydratase: Rahaq_0657.
L-Serine <=> Dehydroalanine. L-Serine <=> Dehydroalanine + H2O (R00590, EC 4.3.1.17). Catalysed by L-serine dehydratase: Rahaq_2895, Rahaq_3851.
L-Serine <=> 5,10-Methylenetetrahydromethanopterin. L-Serine + 5,6,7,8-Tetrahydromethanopterin <=> 5,10-Methylenetetrahydromethanopterin + Glycine + H2O (R09099, EC 2.1.2.1). Catalysed by glycine hydroxymethyltransferase: Rahaq_1028.
D-Glycerate <=> 2-Hydroxy-3-oxopropanoate. D-Glycerate + NAD+ <=> 2-Hydroxy-3-oxopropanoate + NADH + H+ (R01745, EC 1.1.1.60). Catalysed by 2-hydroxy-3-oxopropionate reductase: Rahaq_0295, Rahaq_0655.
D-Glycerate <=> 2-Hydroxy-3-oxopropanoate. D-Glycerate + NADP+ <=> 2-Hydroxy-3-oxopropanoate + NADPH + H+ (R01747, EC 1.1.1.60). Catalysed by 2-hydroxy-3-oxopropionate reductase: Rahaq_0295, Rahaq_0655.
Chitin <=> N-Acetyl-D-glucosamine. Chitin + H2O <=> N-Acetyl-D-glucosamine + Chitin (R01206, EC 3.2.1.14). Catalysed by chitinase: Rahaq_3459, Rahaq_3775; bifunctional chitinase/lysozyme: Rahaq_3829.
Chitin <=> Chitobiose. Chitin + H2O <=> Chitobiose + Chitin (R02334, EC 3.2.1.14). Catalysed by chitinase: Rahaq_3459, Rahaq_3775; bifunctional chitinase/lysozyme: Rahaq_3829.
Chitobiose <=> N-Acetyl-D-glucosamine. Chitobiose + H2O <=> 2 N-Acetyl-D-glucosamine (R00022, EC 3.2.1.52). Catalysed by beta-N-acetylhexosaminidase: Rahaq_2941.
Uroporphyrinogen I <=> Coproporphyrinogen I. Uroporphyrinogen I <=> Coproporphyrinogen I + 4 CO2 (R04972, EC 4.1.1.37). Catalysed by uroporphyrinogen decarboxylase: Rahaq_4123.
Heme <=> Heme O. Heme + H2O + trans,trans-Farnesyl diphosphate <=> Heme O + Diphosphate (R07411, EC 2.5.1.141). Catalysed by heme o synthase: Rahaq_3361.
Hydroxyproline <=> L-1-Pyrroline-3-hydroxy-5-carboxylate. Hydroxyproline + NAD+ <=> L-1-Pyrroline-3-hydroxy-5-carboxylate + NADH + H+ (R03291, EC 1.5.1.2). Catalysed by pyrroline-5-carboxylate reductase: Rahaq_1905, Rahaq_3547, Rahaq_4899.
Hydroxyproline <=> L-1-Pyrroline-3-hydroxy-5-carboxylate. Hydroxyproline + NADP+ <=> L-1-Pyrroline-3-hydroxy-5-carboxylate + NADPH + H+ (R03293, EC 1.5.1.2). Catalysed by pyrroline-5-carboxylate reductase: Rahaq_1905, Rahaq_3547, Rahaq_4899.
alpha-D-Ribose 1-phosphate <=> D-Ribose 5-phosphate (R01057, EC 5.4.2.2, 5.4.2.7). Catalysed by phosphoglucomutase: Rahaq_3173; phosphopentomutase: Rahaq_3821.
UMP <=> UTP. UTP + H2O <=> UMP + Diphosphate (R00662, EC 3.6.1.9, 3.6.1.-). Catalysed by nucleoside triphosphate diphosphatase: Rahaq_0661; nucleoside triphosphate pyrophosphatase: Rahaq_4011; UTP pyrophosphatase: Rahaq_0526.
UMP <=> Uridine. UMP + H2O <=> Uridine + Orthophosphate (R00963, EC 3.1.3.5). Catalysed by 5'-nucleotidase: Rahaq_3187; 5'/3'-nucleotidase: Rahaq_0684.
UMP <=> Uracil. UMP + Diphosphate <=> Uracil + 5-Phospho-alpha-D-ribose 1-diphosphate (R00966, EC 2.4.2.9). Catalysed by uracil phosphoribosyltransferase: Rahaq_3272.
UMP <=> Uridine. UTP + Uridine <=> UDP + UMP (R00967). Catalysed by uridine kinase: Rahaq_1744.
UMP <=> Uridine. GTP + Uridine <=> GDP + UMP (R00968, EC 2.7.1.48). Catalysed by uridine kinase: Rahaq_1744.
UMP <=> Uridine. ITP + Uridine <=> IDP + UMP (R00970). Catalysed by uridine kinase: Rahaq_1744.
UMP <=> Uridine. dGTP + Uridine <=> dGDP + UMP (R01880). Catalysed by uridine kinase: Rahaq_1744.
UMP <=> Uridine. dTTP + Uridine <=> dTDP + UMP (R02097). Catalysed by uridine kinase: Rahaq_1744.
UMP <=> Uridine. dCTP + Uridine <=> dCDP + UMP (R02327). Catalysed by uridine kinase: Rahaq_1744.
UMP <=> Uridine. dUTP + Uridine <=> dUDP + UMP (R02332). Catalysed by uridine kinase: Rahaq_1744.
UMP <=> Uracil. UMP + H2O <=> Uracil + D-Ribose 5-phosphate (R12955, EC 3.2.2.10). Catalysed by pyrimidine/purine-5'-nucleotide nucleosidase: Rahaq_0852.
Riboflavin <=> FMN. FMN + H2O <=> Riboflavin + Orthophosphate (R00548, EC 3.1.3.102, 3.1.3.2). Catalysed by acid phosphatase (class B): Rahaq_3102; acid phosphatase (class A): Rahaq_0545, Rahaq_4463; FMN hydrolase / 5-amino-6-(5-phospho-D-ribitylamino)uracil phosphatase: Rahaq_4940; FMN hydrolase / 5-amino-6-(5-phospho-D-ribitylamino)uracil phosphatase: Rahaq_4242.
Thiamin diphosphate <=> Thiamin monophosphate. Thiamin diphosphate + H2O <=> Thiamin monophosphate + Orthophosphate (R00615, EC 3.6.1.-). Catalysed by ribosome biogenesis GTPase / thiamine phosphate phosphatase: Rahaq_0419.
Thiamin diphosphate <=> Thiamin triphosphate. Thiamin diphosphate + ADP <=> Thiamin triphosphate + AMP (R11319, EC 2.7.4.3). Catalysed by adenylate kinase: Rahaq_3307.
Inositol 1-phosphate <=> myo-Inositol. Inositol 1-phosphate + H2O <=> myo-Inositol + Orthophosphate (R01185, EC 3.1.3.25). Catalysed by myo-inositol-1(or 4)-monophosphatase: Rahaq_1033, Rahaq_4042.
Menaquinone <=> Menaquinol. Menaquinone + H+ + NADH <=> Menaquinol + NAD+ (R02964, EC 1.6.5.2). Catalysed by NAD(P)H dehydrogenase (quinone): Rahaq_1059; NAD(P)H dehydrogenase (quinone): Rahaq_1974; NAD(P)H dehydrogenase (quinone): Rahaq_4641.
2-Polyprenyl-6-methoxyphenol <=> 2-Polyprenyl-6-methoxy-1,4-benzoquinone. 2-Polyprenyl-6-methoxyphenol + Oxygen <=> 2-Polyprenyl-6-methoxy-1,4-benzoquinone + H2O (R08773, EC 1.14.13.-). Catalysed by 2-octaprenyl-6-methoxyphenol hydroxylase: Rahaq_3501.
2-Polyprenyl-6-methoxy-1,4-benzoquinone <=> 2-Polyprenyl-3-methyl-6-methoxy-1,4-benzoquinone. 2-Polyprenyl-6-methoxy-1,4-benzoquinone + S-Adenosyl-L-methionine <=> 2-Polyprenyl-3-methyl-6-methoxy-1,4-benzoquinone + S-Adenosyl-L-homocysteine (R08774). Catalysed by demethylmenaquinone methyltransferase / 2-methoxy-6-polyprenyl-1,4-benzoquinol methylase: Rahaq_4161.
2-Polyprenyl-3-methyl-6-methoxy-1,4-benzoquinone <=> 2-Polyprenyl-3-methyl-5-hydroxy-6-methoxy-1,4-benzoquinone. 2-Polyprenyl-3-methyl-6-methoxy-1,4-benzoquinone + Reduced acceptor + Oxygen <=> 2-Polyprenyl-3-methyl-5-hydroxy-6-methoxy-1,4-benzoquinone + Acceptor + H2O (R08775, EC 1.14.13.-). Catalysed by 3-demethoxyubiquinol 3-hydroxylase: Rahaq_3189.
Links Ubiquinol and Ubiquinone. 2 Ubiquinol + Oxygen + 4 H+ <=> 2 Ubiquinone + 2 H2O + 4 H+ (R11325, EC 7.1.1.7). Catalysed by cytochrome bd ubiquinol oxidase subunit I: Rahaq_3145, Rahaq_4593, Rahaq_4607; cytochrome bd ubiquinol oxidase subunit II: Rahaq_3144, Rahaq_4594, Rahaq_4608.
Links Ubiquinol and Ubiquinone. 2 Ubiquinol + Oxygen + 8 H+ <=> 2 Ubiquinone + 2 H2O + 8 H+ (R11335, EC 7.1.1.3). Catalysed by cytochrome o ubiquinol oxidase subunit II: Rahaq_3357; cytochrome o ubiquinol oxidase subunit I: Rahaq_3358.
meso-2,6-Diaminoheptanedioate <=> UDP-N-acetylmuramoyl-L-alanyl-gamma-D-glutamyl-meso-2,6-diaminopimelate. ATP + UDP-N-acetylmuramoyl-L-alanyl-D-glutamate + meso-2,6-Diaminoheptanedioate <=> ADP + Orthophosphate + UDP-N-acetylmuramoyl-L-alanyl-gamma-D-glutamyl-meso-2,6-diaminopimelate (R02788, EC 6.3.2.13). Catalysed by UDP-N-acetylmuramoyl-L-alanyl-D-glutamate--2,6-diaminopimelate ligase: Rahaq_3736.
UDP-N-acetylmuramoyl-L-alanyl-gamma-D-glutamyl-meso-2,6-diaminopimelate <=> UDP-N-acetylmuramoyl-L-alanyl-D-glutamyl-6-carboxy-L-lysyl-D-alanyl-D-alanine. ATP + UDP-N-acetylmuramoyl-L-alanyl-gamma-D-glutamyl-meso-2,6-diaminopimelate + D-Alanyl-D-alanine <=> ADP + Orthophosphate + UDP-N-acetylmuramoyl-L-alanyl-D-glutamyl-6-carboxy-L-lysyl-D-alanyl-D-alanine (R04617, EC 6.3.2.10). Catalysed by UDP-N-acetylmuramoyl-tripeptide--D-alanyl-D-alanine ligase: Rahaq_3735.
UDP-N-acetylmuramoyl-L-alanyl-D-glutamyl-6-carboxy-L-lysyl-D-alanyl-D-alanine <=> Undecaprenyl-diphospho-N-acetylmuramoyl-L-alanyl-D-glutamyl-meso-2,6-diaminopimeloyl-D-alanyl-D-alanine. UDP-N-acetylmuramoyl-L-alanyl-D-glutamyl-6-carboxy-L-lysyl-D-alanyl-D-alanine + di-trans,poly-cis-Undecaprenyl phosphate <=> UMP + Undecaprenyl-diphospho-N-acetylmuramoyl-L-alanyl-D-glutamyl-meso-2,6-diaminopimeloyl-D-alanyl-D-alanine (R05630, EC 2.7.8.13). Catalysed by phospho-N-acetylmuramoyl-pentapeptide-transferase: Rahaq_3734.
Undecaprenyl-diphospho-N-acetylmuramoyl-L-alanyl-D-glutamyl-meso-2,6-diaminopimeloyl-D-alanyl-D-alanine <=> Undecaprenyl-diphospho-N-acetylmuramoyl-(N-acetylglucosamine)-L-alanyl-D-glutamyl-meso-2,6-diaminopimeloyl-D-alanyl-D-alanine. Undecaprenyl-diphospho-N-acetylmuramoyl-L-alanyl-D-glutamyl-meso-2,6-diaminopimeloyl-D-alanyl-D-alanine + UDP-N-acetyl-alpha-D-glucosamine <=> Undecaprenyl-diphospho-N-acetylmuramoyl-(N-acetylglucosamine)-L-alanyl-D-glutamyl-meso-2,6-diaminopimeloyl-D-alanyl-D-alanine + UDP (R05032, EC 2.4.1.227). Catalysed by UDP-N-acetylglucosamine--N-acetylmuramyl-(pentapeptide) pyrophosphoryl-undecaprenol N-acetylglucosamine transferase: Rahaq_3731.
UDP-glucose <=> D-Glucose 1-phosphate. UDP-glucose + H2O <=> UMP + D-Glucose 1-phosphate (R00287, EC 3.6.1.9). Catalysed by nucleoside triphosphate diphosphatase: Rahaq_0661.
Sucrose <=> D-Glucose + D-Fructose. Sucrose + H2O <=> D-Fructose + D-Glucose (R00801, EC 3.2.1.20, 3.2.1.26). Catalysed by alpha-glucosidase: Rahaq_1054, Rahaq_2679; beta-fructofuranosidase: Rahaq_1615, Rahaq_4816.
D-Glucose <=> Sucrose. D-Glucose + Levan <=> Sucrose + Levan (R05140, EC 2.4.1.10). Catalysed by levansucrase: Rahaq_1623.
alpha,alpha-Trehalose <=> D-Glucose. alpha,alpha-Trehalose + H2O <=> 2 D-Glucose (R00010, EC 3.2.1.28). Catalysed by alpha,alpha-trehalase: Rahaq_4452.
UDP-glucose <=> alpha,alpha'-Trehalose 6-phosphate. UDP-glucose + alpha-D-Glucose 6-phosphate <=> UDP + alpha,alpha'-Trehalose 6-phosphate (R02737, EC 2.4.1.15). Catalysed by trehalose 6-phosphate synthase: Rahaq_4453.
alpha,alpha'-Trehalose 6-phosphate <=> D-Glucose. H2O + alpha,alpha'-Trehalose 6-phosphate <=> D-Glucose + D-Glucose 6-phosphate (R00837, EC 3.2.1.93). Catalysed by trehalose-6-phosphate hydrolase: Rahaq_0519.
alpha,alpha'-Trehalose 6-phosphate <=> alpha,alpha-Trehalose. alpha,alpha'-Trehalose 6-phosphate + H2O <=> alpha,alpha-Trehalose + Orthophosphate (R02778, EC 3.1.3.12). Catalysed by trehalose 6-phosphate phosphatase: Rahaq_4454.
UDP-glucose <=> Cellulose. UDP-glucose + Cellulose <=> UDP + Cellulose (R02889, EC 2.4.1.12). Catalysed by cellulose synthase (UDP-forming): Rahaq_0106, Rahaq_2152.
Cellobiose <=> D-Glucose. Cellobiose + H2O <=> 2 D-Glucose (R00306, EC 3.2.1.21). Catalysed by beta-glucosidase: Rahaq_0531, Rahaq_1966.
Cellodextrin <=> Cellobiose. Cellodextrin + (n-2) H2O <=> (n-2) D-Glucose + Cellobiose (R02887, EC 3.2.1.21). Catalysed by beta-glucosidase: Rahaq_0531, Rahaq_1966.
beta-D-Glucoside <=> D-Glucose. beta-D-Glucoside + H2O <=> D-Glucose + ROH (R03527, EC 3.2.1.21). Catalysed by beta-glucosidase: Rahaq_0531, Rahaq_1966.
D-Glucarate <=> 5-Dehydro-4-deoxy-D-glucarate. D-Glucarate <=> 5-Dehydro-4-deoxy-D-glucarate + H2O (R02752, EC 4.2.1.40). Catalysed by glucarate dehydratase: Rahaq_3642.
5-Dehydro-4-deoxy-D-glucarate <=> 2-Hydroxy-3-oxopropanoate. 5-Dehydro-4-deoxy-D-glucarate <=> Pyruvate + 2-Hydroxy-3-oxopropanoate (R02754, EC 4.1.2.20). Catalysed by 2-dehydro-3-deoxyglucarate aldolase: Rahaq_0654.
D-Glucarate <=> 2-Dehydro-3-deoxy-D-glucarate. D-Glucarate <=> 2-Dehydro-3-deoxy-D-glucarate + H2O (R08056, EC 4.2.1.40). Catalysed by glucarate dehydratase: Rahaq_3642.
L-Gulonate <=> D-Fructuronate. L-Gulonate + NAD+ <=> D-Fructuronate + NADH + H+ (R10848, EC 1.1.1.380). Catalysed by L-gulonate 5-dehydrogenase: Rahaq_1072.
3-Dehydro-L-gulonate <=> (4R,5S)-4,5,6-Trihydroxy-2,3-dioxohexanoate. 3-Dehydro-L-gulonate + NAD+ <=> (4R,5S)-4,5,6-Trihydroxy-2,3-dioxohexanoate + NADH + H+ (R02637, EC 1.1.1.130). Catalysed by 3-dehydro-L-gulonate 2-dehydrogenase: Rahaq_1074.
3-Dehydro-L-gulonate <=> (4R,5S)-4,5,6-Trihydroxy-2,3-dioxohexanoate. 3-Dehydro-L-gulonate + NADP+ <=> (4R,5S)-4,5,6-Trihydroxy-2,3-dioxohexanoate + NADPH + H+ (R02639, EC 1.1.1.130). Catalysed by 3-dehydro-L-gulonate 2-dehydrogenase: Rahaq_1074.
L-Xylulose <=> L-Xylulose 1-phosphate. ATP + L-Xylulose <=> ADP + L-Xylulose 1-phosphate (R01902, EC 2.7.1.5). Catalysed by rhamnulokinase: Rahaq_3843.
L-Xylulose 1-phosphate <=> Glycolaldehyde. L-Xylulose 1-phosphate <=> Glycerone phosphate + Glycolaldehyde (R01785, EC 4.1.2.19). Catalysed by rhamnulose-1-phosphate aldolase: Rahaq_3845.
L-Arabinose <=> L-Ribulose (R01761, EC 5.3.1.4). Catalysed by L-arabinose isomerase: Rahaq_2138.
O-Succinyl-L-homoserine <=> 2-Oxobutanoate. O-Succinyl-L-homoserine + H2O <=> 2-Oxobutanoate + Succinate + Ammonia (R00999, EC 2.5.1.48). Catalysed by cystathionine gamma-synthase: Rahaq_4304.
O-Succinyl-L-homoserine <=> L-Homocysteine. O-Succinyl-L-homoserine + Hydrogen sulfide <=> L-Homocysteine + Succinate (R01288, EC 2.5.1.48). Catalysed by cystathionine gamma-synthase: Rahaq_4304.
Indolepyruvate <=> Indole-3-acetaldehyde. Indolepyruvate <=> Indole-3-acetaldehyde + CO2 (R01974, EC 4.1.1.74). Catalysed by indolepyruvate decarboxylase: Rahaq_1125.
3-Hydroxyanthranilate <=> Cinnavalininate. 2 3-Hydroxyanthranilate + 4 Oxygen <=> Cinnavalininate + 2 Superoxide + 2 Hydrogen peroxide + 2 H+ (R02670, EC 1.11.1.21, 1.11.1.6). Catalysed by catalase: Rahaq_1282, Rahaq_4165; catalase-peroxidase: Rahaq_1882.
Nicotinate D-ribonucleotide <=> Nicotinate. Nicotinate D-ribonucleotide + Diphosphate + ADP + Orthophosphate <=> Nicotinate + 5-Phospho-alpha-D-ribose 1-diphosphate + ATP + H2O + H+ (R01724, EC 6.3.4.21). Catalysed by nicotinate phosphoribosyltransferase: Rahaq_1532.
Nicotinate <=> Nicotinamide. Nicotinamide + H2O <=> Nicotinate + Ammonia (R01268, EC 3.5.1.19). Catalysed by nicotinamidase/pyrazinamidase: Rahaq_2052.
Nicotinate D-ribonucleotide <=> Deamino-NAD+. Deamino-NAD+ + H2O <=> AMP + Nicotinate D-ribonucleotide (R03004, EC 3.6.1.22, 3.6.1.9). Catalysed by NAD+ diphosphatase: Rahaq_4124; nucleoside triphosphate diphosphatase: Rahaq_0661.
Nicotinate D-ribonucleotide <=> Nicotinate D-ribonucleoside. Nicotinate D-ribonucleotide + H2O <=> Nicotinate D-ribonucleoside + Orthophosphate (R03346, EC 3.1.3.5). Catalysed by 5'-nucleotidase: Rahaq_3187; 5'/3'-nucleotidase: Rahaq_0684.
Nicotinate D-ribonucleoside <=> Nicotinate. Nicotinate D-ribonucleoside + Orthophosphate <=> Nicotinate + alpha-D-Ribose 1-phosphate + H+ (R02295, EC 2.4.2.1). Catalysed by purine-nucleoside phosphorylase: Rahaq_3820.
NAD+ <=> NADP+. ATP + NAD+ <=> ADP + NADP+ (R00104, EC 2.7.1.23). Catalysed by NAD+ kinase: Rahaq_3448.
NAD+ <=> NADP+. NADPH + NAD+ <=> NADP+ + NADH (R00112, EC 1.6.1.1). Catalysed by NAD(P) transhydrogenase: Rahaq_4294.
